Reactions with no subsystem in Dialister microaerophilus UPII 345 E
Subsystem of AGORA2 Dialister microaerophilus UPII 345 E, a genome-scale metabolic model of Dialister microaerophilus UPII 345 E, version 2.01. It holds 2 reactions.

reaction | equation | compartment | EC | gene rule | PMID
ATPS4pp: ATP synthase (four protons for one ATP), periplasmatic | ADP [cytosol] + 4 proton [periplasm] + hydrogenphosphate [cytosol] → ATP [cytosol] + Water [cytosol] + 3 proton [cytosol] | several | - | - | -
bio1 | 0.0030965 10-Formyltetrahydrofolate + 0.0030965 2-Demethylmenaquinone 8 + 0.0030965 5-Methyltetrahydrofolate + 0.0030965 acyl carrier protein + 0.025011 Peptidoglycan polymer (n subunits) + 0.0030965 Adenosylcobalamin + 0.42793 L-alanine + 0.0030965 S-Adenosyl-L-methionine + 0.2467 L-arginine + 0.20083 L-asparagine + 0.20083 L-aspartate + 40.1102 ATP + 0.0030965 calcium(2+) + 0.0030965 Chloride + 0.010648 cardiolipin (tetraoctadecanoyl, n-C18:0) + 0.010648 cardiolipin (14-methyl-hexadecanoyl, anteiso-C17) + 0.010648 cardiolipin (15-methyl-hexadecanoyl, iso-C17) + 0.0030965 Coenzyme A + 0.0030965 Co2+ + 0.025011 core oligosaccharide lipid A + 0.084104 CTP + 0.0030965 Cu2+ + 0.076147 L-cysteine + 0.020606 dATP + 0.01144 dCTP + 0.01144 dGTP + DNA replication + 0.02504 dTDP-L-rhamnose + 0.020606 dTTP + 0.0030965 Flavin adenine dinucleotide oxidized + 0.0030965 Fe2+ + 0.0030965 Fe3+ + 0.21909 L-glutamine + 0.21909 L-glutamate + 0.50987 Glycine + 0.0030965 Reduced glutathione + 0.13541 GTP + 35.5403 Water + 0.079264 L-histidine + 0.2418 L-isoleucine + 0.0030965 potassium + 0.02504 KDO(2)-lipid IV(A) with laurate + 0.37539 L-leucine + 0.28544 L-lysine + 0.1278 L-methionine + 0.0030965 magnesium + 0.0030965 Mn2+ + 0.0030965 Menaquinone 8 + 0.0030965 Nicotinamide adenine dinucleotide + 0.0030965 Nicotinamide adenine dinucleotide phosphate + 0.010648 phosphatidylethanolamine (dioctadecanoyl, n-C18:0) + 0.010648 Phosphatidylethanolamine (14-methyl-hexadecanoyl, anteiso-C17) + 0.010648 Phosphatidylethanolamine (15-methyl-hexadecanoyl, iso-C17) + 0.010648 Phosphatidylglycerol (dioctadecanoyl, n-C18:0) + 0.010648 Phosphatidylglycerol (14-methyl-hexadecanoyl, anteiso-C17) + 0.010648 Phosphatidylglycerol (15-methyl-hexadecanoyl, iso-C17) + 0.15452 L-phenylalanine + 0.0030965 Protoheme + 0.18435 L-proline + Protein biosynthesis + 0.0030965 Putrescine + 0.0030965 Pyridoxal 5-phosphate + 0.0030965 Ubiquinone-8 + 0.0030965 Riboflavin + RNA transcription + 0.17946 L-serine + 0.0030965 Siroheme + 0.0030965 sulfate + 0.0030965 Spermidine + 0.0030965 5,6,7,8-Tetrahydrofolate + 0.0030965 Thiamine diphosphate + 0.21107 L-threonine + 0.047202 L-tryptophan + 0.12068 L-tyrosine + 0.025011 Undecaprenyl diphosphate + 0.090832 UTP + 0.35223 L-valine + 0.0030965 Zinc → 0.025011 Peptidoglycan polymer (n-1 subunits) + 40 ADP + 0.0030965 apoprotein + Produced biomass + 0.0030965 Cobinamide + 0.0030965 5,6-Dimethylbenzimidazole + 40 proton + 39.9969 hydrogenphosphate + 0.48461 Diphosphate | cytosol | - | - | -